Riboflavin metabolism in Lactiplantibacillus plantarum
Subsystem of Lactobacillus plantarum strain Nizo2494 (Tjmoutinho/Lactobacillus), a genome-scale metabolic model of Lactiplantibacillus plantarum. It holds 8 reactions and 6 genes.
The model file names no subsystems; reactions are grouped by the subsystem or pathway that their identifiers have in BiGG, VMH, KEGG or MetaCyc, so a group may be only a fragment of its pathway.

1. D-ribulose 5-phosphate formate-lyase (L-3,4-dihydroxybutan-2-one 4-phosphate-forming), EC 4.1.99.12
   D-Ribulose5-phosphate → Formate + H+ + 3-4-dihydroxy-2-butanone4-phosphate  (cytosol)
   Genes: 1590_._205_._peg_._308 and 1590_._205_._peg_._308

2. 5-amino-6-(D-ribitylamino)uracil butanedionetransferase, EC 2.5.1.78
   4--1-D-Ribitylamino-5-aminouracil + 3-4-dihydroxy-2-butanone4-phosphate ⇌ 2 H2O + Phosphate + H+ + 6-7-Dimethyl-8--1-D-ribityllumazine  (cytosol)
   Genes: 1590_._205_._peg_._307

3. 6,7-Dimethyl-8-(1-D-ribityl)lumazine:6,7-dimethyl-8-(1-D-ribityl)lumazine 2,3-butanediyltransferase, EC 2.5.1.9
   H+ + 2 6-7-Dimethyl-8--1-D-ribityllumazine → Riboflavin + 4--1-D-Ribitylamino-5-aminouracil  (cytosol)
   Genes: 1590_._205_._peg_._309

4. ATP:riboflavin 5'-phosphotransferase, EC 2.7.1.26
   ATP + Riboflavin ⇌ ADP + FMN + H+  (cytosol)
   Genes: (1590_._205_._peg_._2264 or 1590_._205_._peg_._946) and (1590_._205_._peg_._2264 or 1590_._205_._peg_._946)

5. ATP:FMN adenylyltransferase, EC 2.7.7.2
   ATP + FMN → PPi + FAD  (cytosol)
   Genes: (1590_._205_._peg_._2264 or 1590_._205_._peg_._946) and (1590_._205_._peg_._2264 or 1590_._205_._peg_._946)

6. GTP 7,8-8,9-dihydrolase (diphosphate-forming), EC 3.5.4.25
   3 H2O + GTP → PPi + Formate + 3 H+ + 2,5-Diamino-6-(5'-phosphoribosylamino)-4-pyrimidineone  (cytosol)
   Genes: 1590_._205_._peg_._308

7. 2,5-Diamino-6-hydroxy-4-(5-phosphoribosylamino)-pyrimidine 2-aminohydrolase, EC 3.5.4.26
   H2O + H+ + 2,5-Diamino-6-(5'-phosphoribosylamino)-4-pyrimidineone → NH3 + 5-Amino-6--5-phosphoribosylaminouracil  (cytosol)
   Genes: 1590_._205_._peg_._310 and 1590_._205_._peg_._310

8. 5-amino-6-(5-phosphoribitylamino)uracil:NADP+ 1'-oxidoreductase, EC 1.1.1.193
   NADP + 5-Amino-6--5-phosphoribitylaminouracil ⇌ NADPH + H+ + 5-Amino-6--5-phosphoribosylaminouracil  (cytosol)
   Genes: 1590_._205_._peg_._310 or 1590_._205_._peg_._310

Genes: 1590_._205_._peg_._308, 1590_._205_._peg_._2264, 1590_._205_._peg_._946, 1590_._205_._peg_._307, 1590_._205_._peg_._309, 1590_._205_._peg_._310